One subsystem of SRR9219969.asm1 (Gibbons-Lab/2021_microbiome_course_data), a genome-scale metabolic model of an organism or community that the file does not name: 3 reactions and 11 genes.
The model file names no subsystems; reactions are grouped by the subsystem or pathway that their identifiers have in BiGG, VMH, KEGG or MetaCyc, so a group may be only a fragment of its pathway.

1. HYDA1
   Hydrogen [extracellular space] + 2 H+ [cytosol] + Menaquinone 6 [cytosol] => 2 H+ [extracellular space] + Menaquinol 6 [cytosol]
   Genes: k141_27_61 and k141_27_63 and k141_27_64

2. NADPHQR
   H+ + Menaquinone 6 + NADPH => Menaquinol 6 + NADP+  (cytosol)
   Genes: k141_154_57

3. NDH 1
   3 H+ [cytosol] + Menaquinone 6 [cytosol] + NADPH [cytosol] => 2 H+ [extracellular space] + Menaquinol 6 [cytosol] + NADP+ [cytosol]
   Genes: k141_106_23 and k141_106_24 and k141_106_25 and k141_106_29 and k141_106_33 and k141_106_34 and k141_106_35

Subsystem: Respiratory chain